Porphyrin and chlorophyll metabolism in Christensenella hongkongensis
Subsystem of 270498.27 (emmamglass/ProbioticsAndWomensHealth), a genome-scale metabolic model of Christensenella hongkongensis. It holds 40 reactions and 46 genes.
The model file names no subsystems; reactions are grouped by the subsystem or pathway that their identifiers have in BiGG, VMH, KEGG or MetaCyc, so a group may be only a fragment of its pathway.
Identifiers like dtm:BJL86_3125 are KEGG genes, often of other species, which seem to stand in for this genome's matching genes.

reaction | equation | compartment | EC | gene rule | PMID
Ferroxidase, Iron Ii:Oxygen Oxidoreductase | O2 + 4 Fe2+ + 4 H+ <-> 4 fe3 + 2 H2O | cytosol | 1.16.3.1 | dtm:BJL86_3125 | -
precorrin-6Y:NADP+ oxidoreductase | NADP + Precorrin 6B <-> Precorrin 6A + NADPH + H+ | cytosol | 1.3.1.54 | aoe:Clos_1326 | -
RXN-10642 | UroporphyrinogenI + 4 H+ -> CoproporphyrinogenI + 4 CO2 | cytosol | 4.1.1.37 | ock:EXM22_10300 or pbu:L21SP3_00004 or mas:Mahau_0767 or blau:DQQ01_04305 or pbu:L21SP3_00808 or caby:Cabys_2347 or pbas:SMSP2_00253 | -
Atp-Dependent Ferredoxin:Protochlorophyllide-A 7,8-Oxidoreductase | Protochlorophyllide + H2O + ATP + H+ <-> Chlorophyllide + ADP + Phosphate | cytosol | 1.18.-.-, 1.3.7.7 | pph:Ppha_0326 or paa:Paes_2027 | -
Anaerobic Cobalt Chelatase | Co2+ + Sirohydrochlorin <-> Cobalt-precorrin 2 + 2 H+ | cytosol | 4.99.1.3 | clb:Clo1100_0961 or kal:KALB_1452 | -
S-adenosyl-L-methionine:cobalt-factor-II C20-methyltransferase | S-Adenosyl-L-methionine + Cobalt-precorrin 2 <-> Cobalt-factor III + S-Adenosyl-homocysteine + H+ | cytosol | 2.1.1.151 | amij:EQM06_03665 | -
S-adenosyl-L-methionine:precorrin-4 C11 methyltransferase | Precorrin 4 + S-Adenosyl-L-methionine <-> Precorrin 5 + S-Adenosyl-homocysteine + H+ | cytosol | 2.1.1.133 | drs:DEHRE_14520 | -
Precorrin-4 C11-Methyltransferase | Cobalt-precorrin 4 + S-Adenosyl-L-methionine <-> Cobalt-precorrin 5 + S-Adenosyl-homocysteine | cytosol | 2.1.1.133 | drs:DEHRE_14520 | -
S-Adenosyl-L-methionine:precorrin-4 C20-methyltransferase | Precorrin 2 + S-Adenosyl-L-methionine <-> Precorrin 3A + S-Adenosyl-homocysteine + H+ | cytosol | 2.1.1.130 | amij:EQM06_03665 | -
S-Adenosyl-L-Methionine:1-Precorrin-6Y C5,15-Methyltransferase (C-12-Decarboxylating) | Precorrin 6B + 2 S-Adenosyl-L-methionine <-> Precorrin 8 + CO2 + 2 S-Adenosyl-homocysteine + 2 H+ | cytosol | 2.1.1.132 | clb:Clo1100_0962 | -
S-Adenosyl-L-Methionine:Cobalt-Precorrin-5B (C1)-Methyltransferase | Cobalt-precorrin 5B + S-Adenosyl-L-methionine <-> S-Adenosyl-homocysteine + H+ + Cobalt-precorrin 6 | cytosol | 2.1.1.195 | cce:Ccel_1270 or fpra:CG447_11805 or fpa:FPR_29210 or pth:PTH_0951 or fpr:FP2_02770 | -
Uroporphyrinogen Methyltransferase | 2 S-Adenosyl-L-methionine + UroporphyrinogenIII <-> 2 S-Adenosyl-homocysteine + H+ + Precorrin 2 | cytosol | 2.1.1.107 | aoe:Clos_1328 | -
S-Adenosyl-L-methionine:precorrin-3B C17-methyltransferase | Precorrin 3B + S-Adenosyl-L-methionine <-> Precorrin 4 + S-Adenosyl-homocysteine + 2 H+ | cytosol | 2.1.1.131 | fnf:BSQ88_01190 or blab:EYS05_14725 | -
precorrin-3B C17-methyltransferase | Cobalt-precorrin 3 + S-Adenosyl-L-methionine <-> Cobalt-precorrin 4 + S-Adenosyl-homocysteine + H+ | cytosol | 2.1.1.131 | fnf:BSQ88_01190 or blab:EYS05_14725 | -
precorrin-6A reductase | Cobalt-precorrin 6 + NADPH + 2 H+ <-> Cobalt-precorrin 6B + NADP | cytosol | 1.3.1.54 | aoe:Clos_1326 | -
Precorrin 8X 11,12-methylmutase | 3 H+ + Precorrin 8 <-> Hydrogenobyrinate | cytosol | 5.4.1.2, 5.4.99.61 | bpro:PMF13cell1_04253 | -
rxn06887 | 2 H2O + 2 ATP + 2 L-Glutamine + Hydrogenobyrinate <-> Hydrogenobyrinate diamide + 2 ADP + 2 Phosphate + 2 L-Glutamate + 2 H+ | cytosol | 6.3.5.9 | ded:DHBDCA_p750 | -
adenosylcobyric acid synthase (glutamine-hydrolysing) | 4 H2O + 4 ATP + 4 L-Glutamine + Adenosyl cobyrinate diamide <-> Adenosylcobyric acid + 4 ADP + 4 Phosphate + 4 L-Glutamate + 4 H+ | cytosol | 6.3.5.10 | cbut:ATN24_00835 | -
Cobyrinate:L-Glutamine Amido-Ligase (Adp-Forming) | 2 H2O + 2 ATP + 2 L-Glutamine + Cobyrinate <-> Cob(II)yrinate diamide + 2 ADP + 2 Phosphate + 2 L-Glutamate + 2 H+ | cytosol | 6.3.5.11 | ded:DHBDCA_p750 | -
Adenosylcobinamide-Phosphate Synthase | ATP + (R)-1-Aminopropan-2-yl phosphate + Adenosylcobyric acid <-> ADP + Phosphate + H+ + Adenosyl cobinamide phosphate | cytosol | 6.3.1.10 | clb:Clo1100_0966 | -
rxn04413 | GTP + Adenosyl cobinamide <-> Adenosyl cobinamide phosphate + GDP + H+ | cytosol | 2.7.1.156 | cmiu:B1H56_03280 | -
Adenosyl cobinamide phosphate guanyltransferase | GTP + Adenosyl cobinamide phosphate <-> Adenosylcobinamide-GDP + PPi | cytosol | 2.7.7.62 | cmiu:B1H56_03280 | -
Cobs | alpha-Ribazole + Adenosylcobinamide-GDP <-> H+ + GMP + Calomide | cytosol | 2.7.8.26 | cmiu:B1H56_10725 | -
Atp:Cob(I)Alamin Co-Beta-Adenosyltransferase | Cbl + ATP <-> Calomide + Triphosphate | cytosol | 2.5.1.17 | ded:DHBDCA_p741 | -
ATP:cobinamide Cobeta-adenosyltransferase | Cobinamide + ATP <-> Triphosphate + Adenosyl cobinamide | cytosol | 2.5.1.17 | ded:DHBDCA_p741 | -
ATP:cob(I)yrinic acid-a,c-diamide Cobeta-adenosyltransferase | Cob(I)yrinate diamide + ATP <-> Adenosyl cobyrinate diamide + Triphosphate | cytosol | 2.5.1.17 | ded:DHBDCA_p741 | -
Adenosyl cobinamide kinase | Adenosyl cobinamide + ATP <-> Adenosyl cobinamide phosphate + ADP + H+ | cytosol | 2.7.1.156 | cmiu:B1H56_03280 | -
adenosylcobyric acid:(R)-1-aminopropan-2-ol ligase (ADP-forming) | 1-Aminopropan-2-ol + ATP + Adenosylcobyric acid <-> ADP + Phosphate + H+ + Adenosyl cobinamide | cytosol | 6.3.1.10 | clb:Clo1100_0966 | -
Cobalt-Precorrin5A Hydrolase | H2O + Cobalt-precorrin 5 <-> H+ + Acetaldehyde + Cobalt-precorrin 5B | cytosol | 3.7.1.12 | clb:Clo1100_0953 | -
(S)-4-Amino-5-oxopentanoate 4,5-aminomutase | L-Glutamate1-semialdehyde <-> 5-Aminolevulinate | cytosol | 5.4.3.8 | nah:F5544_08375 or camu:CA2015_0109 or cth:Cthe_2530 | -
5-Aminolevulinate hydro-lyase(adding 5-aminolevulinate and | 2 5-Aminolevulinate -> 2 H2O + H+ + Porphobilinogen | cytosol | 4.2.1.24 | clb:Clo1100_0959 | -
(4-[2-carboxyethyl]-3-[carboxymethyl]pyrrol-2-yl)methyltransferase (hydrolysing) | 4 Porphobilinogen + H2O -> Hydroxymethylbilane + 4 NH3 | cytosol | 2.5.1.61, 4.3.1.8 | cth:Cthe_2527 | -
Hydroxymethylbilane hydro-lyase(cyclizing) | Hydroxymethylbilane <-> H2O + UroporphyrinogenIII | cytosol | 4.2.1.75 | aoe:Clos_1328 or ial:IALB_0540 | -
Uroporphyrinogen Iii Decarboxylase | UroporphyrinogenIII + 4 H+ -> CoproporphyrinogenIII + 4 CO2 | cytosol | 4.1.1.37 | ock:EXM22_10300 or pbu:L21SP3_00004 or mas:Mahau_0767 or blau:DQQ01_04305 or pbu:L21SP3_00808 or caby:Cabys_2347 or pbas:SMSP2_00253 | -
Coproporphyrinogen-Iii:S-Adenosyl-L-Methionine Oxidoreductase(Decarboxylating) | 2 S-Adenosyl-L-methionine + CoproporphyrinogenIII <-> ProtoporphyrinogenIX + 2 5'-Deoxyadenosine + 2 CO2 + 2 L-Methionine | cytosol | 1.3.98.3, 1.3.99.22 | bsm:BSM4216_0988 or cthd:CDO33_05455 | -
L-threonine-O-3-phosphate carboxy-lyase | L-Threonine phosphate + H+ -> (R)-1-Aminopropan-2-yl phosphate + CO2 | cytosol | 4.1.1.81 | cce:Ccel_1287 | -
CobT | Dimethylbenzimidazole + Nicotinate ribonucleotide <-> H+ + Niacin + alpha-Ribazole 5'-phosphate | cytosol | 2.4.2.21 | ibu:IB211_01511 or cmiu:B1H56_07805 | -
alpha-ribazole 5-phosphate phosphatase | alpha-Ribazole 5'-phosphate + H2O -> alpha-Ribazole + Phosphate | cytosol | 3.1.3.73 | cmiu:B1H56_03285 or thep:DYI95_010310 | -
precorrin-8X methylmutase | Cobalt-precorrin 8 <-> Cobyrinate + H+ | cytosol | 5.4.1.2, 5.4.99.60 | bpro:PMF13cell1_04253 | -
Magnesium-protoporphyrin IX chelatase | Mg + Protoporphyrin + H2O + ATP <-> Mg-protoporphyrin IX + ADP + Phosphate + 3 H+ | cytosol | 6.6.1.1 | stq:Spith_1491 | -